One subsystem of AGORA2 Bacillus cereus BGSC 6E1, a genome-scale metabolic model of Bacillus cereus BGSC 6E1, version 2.01: 3 reactions and 3 genes.

1. 2-Isopentenyl-diphosphate:ATP delta2-isopentenyltransferase
   ATP + Dimethylallyl diphosphate + H+ ⇌ Isopentenyladenosine-5-triphosphate + Diphosphate  (cytosol)
   Genes: BCERE0004_RS00330 or WP_025985130.1

2. 2-Isopentenyl-diphosphate:ADP delta2-isopentenyltransferase
   ADP + Dimethylallyl diphosphate + H+ ⇌ Isopnetenyladenosine-5-diphosphate + Diphosphate  (cytosol)
   Genes: BCERE0004_RS00330 or WP_025985130.1

3. Thiazole tautomerase (TenI)
   2-[(2R,5Z)-2-Carboxy-4-methylthiazol-5(2H)-ylidene]ethyl phosphate ⇌ 4-Methyl-5-[2-(phosphonooxy)ethyl]-1,3-thiazole-2-carboxylate  (cytosol)
   Genes: 526970.3.2104_3.peg

Genes: BCERE0004_RS00330, WP_025985130.1, 526970.3.2104_3.peg

Subsystem: Zeatin biosynthesis